Mannan Metabolism in an organism or community that the file does not name
Subsystem of SRR9205872.asm1 (Gibbons-Lab/2021_microbiome_course_data), a genome-scale metabolic model of an organism or community that the file does not name. It holds 3 reactions and 1 gene.
The model file names no subsystems; reactions are grouped by the subsystem or pathway that their identifiers have in BiGG, VMH, KEGG or MetaCyc, so a group may be only a fragment of its pathway.

reaction | equation | compartment | EC | gene rule | PMID
MANA3: Mannase | H2O + Mannotetraose → D-Mannose + Mannotriose (beta-1,4) | cytosol | - | k141_1839_80 | -
MANA2: Mannase | H2O + Mannotriose (beta-1,4) → D-Mannose + Mannobiose (beta-1,4) | cytosol | - | k141_1839_80 | -
MANA1: Mannase | H2O + Mannobiose (beta-1,4) → 2 D-Mannose | cytosol | - | k141_1839_80 | -